One subsystem of AGORA2 Staphylococcus aureus subsp aureus H29, a genome-scale metabolic model of Staphylococcus aureus subsp aureus H29, version 2.01: 124 reactions and 11 genes.

1. 2-methylpropionyl-ACPmalonyl-[acyl-carrier-protein] C-acyltransferase (decarboxylating), EC 2.3.1.41
   2-methylpropionyl-ACP,isobutyryl-ACP + H+ + Malonyl-[acyl-carrier protein] -> 4-methyl-3-oxo-pentanoyl-ACP + acyl carrier protein + CO2  (cytosol)
   Genes: D835_RS0114975 and D835_RS0114980

2. 4-methyl-3-oxo-pentanoyl-ACPNADP+ oxidoreductase, EC 1.1.1.100
   4-methyl-3-oxo-pentanoyl-ACP + H+ + NADPH <-> 4-methyl-3-hydroxy-pentanoyl-ACP + NADP+  (cytosol)
   Genes: D835_RS0104520

3. 3-methylbutanoyl-ACPmalonyl-[acyl-carrier-protein] C-acyltransferase (decarboxylating), EC 2.3.1.41
   3-methylbutanoyl-ACP,isovaleryl-ACP + H+ + Malonyl-[acyl-carrier protein] -> 5-methyl-3-oxo-hexanoyl-ACP + acyl carrier protein + CO2  (cytosol)
   Genes: D835_RS0114975 and D835_RS0114980

4. 5-methyl-3-oxo-hexanoyl-ACPNADP+ oxidoreductase, EC 1.1.1.100
   5-methyl-3-oxo-hexanoyl-ACP + H+ + NADPH <-> 5-methyl-3-hydroxy-hexanoyl-ACP + NADP+  (cytosol)
   Genes: D835_RS0104520

5. 5-methyl-3-hydroxy-hexanoyl-ACP hydro-lyase, EC 4.2.1.59
   5-methyl-3-hydroxy-hexanoyl-ACP -> 5-methyl-trans-hex-2-enoyl-ACP + H2O  (cytosol)

6. 5-methyl-trans-hex-2-enoyl-ACPNAD+ oxidoreductase (A-specific), EC 1.3.1.9
   5-methyl-trans-hex-2-enoyl-ACP + H+ + NADH -> 5-methyl-hexanoyl-ACP + NAD+  (cytosol)
   Genes: D835_RS0115110

7. 5-methyl-hexanoyl-ACPmalonyl-[acyl-carrier-protein] C-acyltransferase (decarboxylating), EC 2.3.1.41
   5-methyl-hexanoyl-ACP + H+ + Malonyl-[acyl-carrier protein] -> 7-methyl-3-oxo-octanoyl-ACP + acyl carrier protein + CO2  (cytosol)
   Genes: D835_RS0114975 and D835_RS0114980

8. 7-methyl-3-oxo-octanoyl-ACPNADP+ oxidoreductase, EC 1.1.1.100
   7-methyl-3-oxo-octanoyl-ACP + H+ + NADPH <-> 7-methyl-3-hydroxy-octanoyl-ACP + NADP+  (cytosol)
   Genes: D835_RS0104520

9. 7-methyl-3-hydroxy-octanoyl-ACP hydro-lyase, EC 4.2.1.59
   7-methyl-3-hydroxy-octanoyl-ACP -> 7-methyl-trans-oct-2-enoyl-ACP + H2O  (cytosol)

10. 7-methyl-trans-oct-2-enoyl-ACPNAD+ oxidoreductase (A-specific), EC 1.3.1.9
   7-methyl-trans-oct-2-enoyl-ACP + H+ + NADH -> 7-methyl-octanoyl-ACP + NAD+  (cytosol)
   Genes: D835_RS0115110

11. 7-methyl-octanoyl-ACPmalonyl-[acyl-carrier-protein] C-acyltransferase (decarboxylating), EC 2.3.1.41
   7-methyl-octanoyl-ACP + H+ + Malonyl-[acyl-carrier protein] -> 9-methyl-3-oxo-decanoyl-ACP + acyl carrier protein + CO2  (cytosol)
   Genes: D835_RS0114975 and D835_RS0114980

12. 9-methyl-3-oxo-decanoyl-ACPNADP+ oxidoreductase, EC 1.1.1.100
   9-methyl-3-oxo-decanoyl-ACP + H+ + NADPH <-> 9-methyl-3-hydroxy-decanoyl-ACP + NADP+  (cytosol)
   Genes: D835_RS0104520

13. 9-methyl-3-hydroxy-decanoyl-ACP hydro-lyase, EC 4.2.1.59
   9-methyl-3-hydroxy-decanoyl-ACP -> 9-methyl-trans-dec-2-enoyl-ACP + H2O  (cytosol)

14. 9-methyl-trans-dec-2-enoyl-ACPNAD+ oxidoreductase (A-specific), EC 1.3.1.9
   9-methyl-trans-dec-2-enoyl-ACP + H+ + NADH -> 9-methyl-decanoyl-ACP + NAD+  (cytosol)
   Genes: D835_RS0115110

15. 9-methyl-decanoyl-ACPmalonyl-[acyl-carrier-protein] C-acyltransferase (decarboxylating), EC 2.3.1.41
   9-methyl-decanoyl-ACP + H+ + Malonyl-[acyl-carrier protein] -> 11-methyl-3-oxo-dodecanoyl-ACP + acyl carrier protein + CO2  (cytosol)
   Genes: D835_RS0114975 and D835_RS0114980

16. 11-methyl-3-oxo-dodecanoyl-ACPNADP+ oxidoreductase, EC 1.1.1.100
   11-methyl-3-oxo-dodecanoyl-ACP + H+ + NADPH <-> 11-methyl-3-hydroxy-dodecanoyl-ACP + NADP+  (cytosol)
   Genes: D835_RS0104520

17. 11-methyl-3-hydroxy-dodecanoyl-ACP hydro-lyase, EC 4.2.1.59
   11-methyl-3-hydroxy-dodecanoyl-ACP -> 11-methyl-trans-dodec-2-enoyl-ACP + H2O  (cytosol)

18. 11-methyl-trans-dodec-2-enoyl-ACPNAD+ oxidoreductase (A-specific), EC 1.3.1.9
   11-methyl-trans-dodec-2-enoyl-ACP + H+ + NADH -> 11-methyl-dodecanoyl-ACP + NAD+  (cytosol)
   Genes: D835_RS0115110

19. 11-methyl-dodecanoyl-ACPmalonyl-[acyl-carrier-protein] C-acyltransferase (decarboxylating), EC 2.3.1.41
   11-methyl-dodecanoyl-ACP + H+ + Malonyl-[acyl-carrier protein] -> 13-methyl-3-oxo-tetra-decanoyl-ACP + acyl carrier protein + CO2  (cytosol)
   Genes: D835_RS0114975 and D835_RS0114980

20. 13-methyl-3-oxo-tetra-decanoyl-ACPNADP+ oxidoreductase, EC 1.1.1.100
   13-methyl-3-oxo-tetra-decanoyl-ACP + H+ + NADPH <-> 13-methyl-3-hydroxy-tetra-decanoyl-ACP + NADP+  (cytosol)
   Genes: D835_RS0104520

21. 13-methyl-3-hydroxy-tetra-decanoyl-ACP hydro-lyase, EC 4.2.1.59
   13-methyl-3-hydroxy-tetra-decanoyl-ACP -> 13-methyl-trans-tetra-dec-2-enoyl-ACP + H2O  (cytosol)

22. 13-methyl-trans-tetra-dec-2-enoyl-ACPNAD+ oxidoreductase (A-specific), EC 1.3.1.9
   13-methyl-trans-tetra-dec-2-enoyl-ACP + H+ + NADH -> 13-methyl-tetra-decanoyl-ACP + NAD+  (cytosol)
   Genes: D835_RS0115110

23. 13-methyl-tetra-decanoyl-ACPmalonyl-[acyl-carrier-protein] C-acyltransferase (decarboxylating), EC 2.3.1.41
   13-methyl-tetra-decanoyl-ACP + H+ + Malonyl-[acyl-carrier protein] -> 15-methyl-3-oxo-hexa-decanoyl-ACP + acyl carrier protein + CO2  (cytosol)
   Genes: D835_RS0114980 and D835_RS0114975

24. 15-methyl-3-oxo-hexa-decanoyl-ACPNADP+ oxidoreductase, EC 1.1.1.100
   15-methyl-3-oxo-hexa-decanoyl-ACP + H+ + NADPH <-> 15-methyl-3-hydroxy-hexa-decanoyl-ACP + NADP+  (cytosol)
   Genes: D835_RS0104520

25. 15-methyl-3-hydroxy-hexa-decanoyl-ACP hydro-lyase, EC 4.2.1.59
   15-methyl-3-hydroxy-hexa-decanoyl-ACP -> 15-methyl-trans-hexa-dec-2-enoyl-ACP + H2O  (cytosol)

26. 15-methyl-trans-hexa-dec-2-enoyl-ACPNAD+ oxidoreductase (A-specific), EC 1.3.1.9
   15-methyl-trans-hexa-dec-2-enoyl-ACP + H+ + NADH -> 15-methyl-hexa-decanoyl-ACP + NAD+  (cytosol)
   Genes: D835_RS0115110

27. 4-methyl-3-oxo-hexanoyl-ACPmalonyl-[acyl-carrier-protein] C-acyltransferase (decarboxylating), EC 2.3.1.41
   2-methylbutanoyl-ACP,2-methylbutyryl-ACP + H+ + Malonyl-[acyl-carrier protein] -> 4-methyl-3-oxo-hexanoyl-ACP + acyl carrier protein + CO2  (cytosol)
   Genes: D835_RS0114980 and D835_RS0114975

28. 4-methyl-3-oxo-hexanoyl-ACPNADP+ oxidoreductase, EC 1.1.1.100
   4-methyl-3-oxo-hexanoyl-ACP + H+ + NADPH <-> 4-methyl-3-hydroxy-hexanoyl-ACP + NADP+  (cytosol)
   Genes: D835_RS0104520

29. 4-methyl-3-hydroxy-hexanoyl-ACP hydro-lyase, EC 4.2.1.59
   4-methyl-3-hydroxy-hexanoyl-ACP -> 4-methyl-trans-hex-2-enoyl-ACP + H2O  (cytosol)

30. 4-methyl-trans-hex-2-enoyl-ACPNAD+ oxidoreductase (A-specific), EC 1.3.1.9
   4-methyl-trans-hex-2-enoyl-ACP + H+ + NADH -> 4-methyl-hexanoyl-ACP + NAD+  (cytosol)
   Genes: D835_RS0115110

31. 4-methyl-hexanoyl-ACPmalonyl-[acyl-carrier-protein] C-acyltransferase (decarboxylating), EC 2.3.1.41
   4-methyl-hexanoyl-ACP + H+ + Malonyl-[acyl-carrier protein] -> 6-methyl-3-oxo-octanoyl-ACP + acyl carrier protein + CO2  (cytosol)
   Genes: D835_RS0114980 and D835_RS0114975

32. 6-methyl-3-oxo-octanoyl-ACPNADP+ oxidoreductase, EC 1.1.1.100
   6-methyl-3-oxo-octanoyl-ACP + H+ + NADPH <-> 6-methyl-3-hydroxy-octanoyl-ACP + NADP+  (cytosol)
   Genes: D835_RS0104520

33. 6-methyl-3-hydroxy-octanoyl-ACP hydro-lyase, EC 4.2.1.59
   6-methyl-3-hydroxy-octanoyl-ACP -> 6-methyl-trans-oct-2-enoyl-ACP + H2O  (cytosol)

34. 6-methyl-trans-oct-2-enoyl-ACPNAD+ oxidoreductase (A-specific), EC 1.3.1.9
   6-methyl-trans-oct-2-enoyl-ACP + H+ + NADH -> 6-methyl-octanoyl-ACP + NAD+  (cytosol)
   Genes: D835_RS0115110

35. 6-methyl-octanoyl-ACPmalonyl-[acyl-carrier-protein] C-acyltransferase (decarboxylating), EC 2.3.1.41
   6-methyl-octanoyl-ACP + H+ + Malonyl-[acyl-carrier protein] -> 8-methyl-3-oxo-decanoyl-ACP + acyl carrier protein + CO2  (cytosol)
   Genes: D835_RS0114980 and D835_RS0114975

36. 8-methyl-3-oxo-decanoyl-ACPNADP+ oxidoreductase, EC 1.1.1.100
   8-methyl-3-oxo-decanoyl-ACP + H+ + NADPH <-> 8-methyl-3-hydroxy-decanoyl-ACP + NADP+  (cytosol)
   Genes: D835_RS0104520

37. 8-methyl-3-hydroxy-decanoyl-ACP hydro-lyase, EC 4.2.1.59
   8-methyl-3-hydroxy-decanoyl-ACP -> 8-methyl-trans-dec-2-enoyl-ACP + H2O  (cytosol)

38. 8-methyl-trans-dec-2-enoyl-ACPNAD+ oxidoreductase (A-specific), EC 1.3.1.9
   8-methyl-trans-dec-2-enoyl-ACP + H+ + NADH -> 8-methyl-decanoyl-ACP + NAD+  (cytosol)
   Genes: D835_RS0115110

39. 8-methyl-decanoyl-ACPmalonyl-[acyl-carrier-protein] C-acyltransferase (decarboxylating), EC 2.3.1.41
   8-methyl-decanoyl-ACP + H+ + Malonyl-[acyl-carrier protein] -> 10-methyl-3-oxo-dodecanoyl-ACP + acyl carrier protein + CO2  (cytosol)
   Genes: D835_RS0114975 and D835_RS0114980

40. 10-methyl-3-oxo-dodecanoyl-ACPNADP+ oxidoreductase, EC 1.1.1.100
   10-methyl-3-oxo-dodecanoyl-ACP + H+ + NADPH <-> 10-methyl-3-hydroxy-dodecanoyl-ACP + NADP+  (cytosol)
   Genes: D835_RS0104520

41. 10-methyl-3-hydroxy-dodecanoyl-ACP hydro-lyase, EC 4.2.1.59
   10-methyl-3-hydroxy-dodecanoyl-ACP -> 10-methyl-trans-dodec-2-enoyl-ACP + H2O  (cytosol)

42. 10-methyl-trans-dodec-2-enoyl-ACPNAD+ oxidoreductase (A-specific), EC 1.3.1.9
   10-methyl-trans-dodec-2-enoyl-ACP + H+ + NADH -> 10-methyl-dodecanoyl-ACP + NAD+  (cytosol)
   Genes: D835_RS0115110

43. 10-methyl-dodecanoyl-ACPmalonyl-[acyl-carrier-protein] C-acyltransferase (decarboxylating), EC 2.3.1.41
   10-methyl-dodecanoyl-ACP + H+ + Malonyl-[acyl-carrier protein] -> 12-methyl-3-oxo-tetra-decanoyl-ACP + acyl carrier protein + CO2  (cytosol)
   Genes: D835_RS0114975 and D835_RS0114980

44. 12-methyl-3-oxo-tetra-decanoyl-ACPNADP+ oxidoreductase, EC 1.1.1.100
   12-methyl-3-oxo-tetra-decanoyl-ACP + H+ + NADPH <-> 12-methyl-3-hydroxy-tetra-decanoyl-ACP + NADP+  (cytosol)
   Genes: D835_RS0104520

45. 12-methyl-3-hydroxy-tetra-decanoyl-ACP hydro-lyase, EC 4.2.1.59
   12-methyl-3-hydroxy-tetra-decanoyl-ACP -> 12-methyl-trans-tetra-dec-2-enoyl-ACP + H2O  (cytosol)

46. 12-methyl-trans-tetra-dec-2-enoyl-ACPNAD+ oxidoreductase (A-specific), EC 1.3.1.9
   12-methyl-trans-tetra-dec-2-enoyl-ACP + H+ + NADH -> 12-methyl-tetra-decanoyl-ACP + NAD+  (cytosol)
   Genes: D835_RS0115110

47. 12-methyl-tetra-decanoyl-ACPmalonyl-[acyl-carrier-protein] C-acyltransferase (decarboxylating), EC 2.3.1.41
   12-methyl-tetra-decanoyl-ACP + H+ + Malonyl-[acyl-carrier protein] -> 14-methyl-3-oxo-hexa-decanoyl-ACP + acyl carrier protein + CO2  (cytosol)
   Genes: D835_RS0114975 and D835_RS0114980

48. 14-methyl-3-oxo-hexa-decanoyl-ACPNADP+ oxidoreductase, EC 1.1.1.100
   14-methyl-3-oxo-hexa-decanoyl-ACP + H+ + NADPH <-> 14-methyl-3-hydroxy-hexa-decanoyl-ACP + NADP+  (cytosol)
   Genes: D835_RS0104520

49. 14-methyl-3-hydroxy-hexa-decanoyl-ACP hydro-lyase, EC 4.2.1.59
   14-methyl-3-hydroxy-hexa-decanoyl-ACP -> 14-methyl-trans-hexa-dec-2-enoyl-ACP + H2O  (cytosol)

50. 14-methyl-trans-hexa-dec-2-enoyl-ACPNAD+ oxidoreductase (A-specific), EC 1.3.1.9
   14-methyl-trans-hexa-dec-2-enoyl-ACP + H+ + NADH -> 14-methyl-hexa-decanoyl-ACP + NAD+  (cytosol)
   Genes: D835_RS0115110

51. acyl-CoA dehydrogenase (octanoyl-CoA), reversed, EC 1.3.8.7, 1.3.8.8
   H+ + NADH + trans-Oct-2-enoyl-CoA -> NAD+ + Octanoyl-CoA (n-C8:0CoA)  (cytosol)
   Genes: D835_RS0106455 or D835_RS0112240

52. acyl-CoA dehydrogenase (decanoyl-CoA), reversed, EC 1.3.8.7, 1.3.8.8
   trans-Dec-2-enoyl-CoA + H+ + NADH -> Decanoyl-CoA (n-C10:0CoA) + NAD+  (cytosol)
   Genes: D835_RS0106455 or D835_RS0112240

53. acyl-CoA dehydrogenase (dodecanoyl-CoA), reversed, EC 1.3.8.7, 1.3.8.8
   trans-Dodec-2-enoyl-CoA + H+ + NADH -> Dodecanoyl-CoA (n-C12:0CoA) + NAD+  (cytosol)
   Genes: D835_RS0106455 or D835_RS0112240

54. acyl-CoA dehydrogenase (tetradecanoyl-CoA), reversed, EC 1.3.8.7, 1.3.8.8
   H+ + NADH + trans-Tetradec-2-enoyl-CoA -> NAD+ + Tetradecanoyl-CoA (n-C14:0CoA)  (cytosol)
   Genes: D835_RS0106455 or D835_RS0112240

55. acyl-CoA dehydrogenase (hexadecanoyl-CoA), irreversible, EC 1.3.8.7, 1.3.8.8
   H+ + trans-Hexadec-2-enoyl-CoA + NADH -> NAD+ + Palmitoyl-CoA (n-C16:0CoA)  (cytosol)
   Genes: D835_RS0112240 or D835_RS0106455

56. 10-methyl-trans-undec-2-enoyl-ACPNAD+ oxidoreductase (A-specific), EC 1.3.1.9
   10-methyl-trans-undec-2-enoyl-ACP + H+ + NADH -> 10-methyl-undecanoyl-ACP + NAD+  (cytosol)
   Genes: D835_RS0115110

57. 10-methyl-undecanoyl-ACPmalonyl-[acyl-carrier-protein] C-acyltransferase (decarboxylating), EC 2.3.1.41
   10-methyl-undecanoyl-ACP + H+ + Malonyl-[acyl-carrier protein] -> 12-methyl-3-oxo-tridecanoyl-ACP + acyl carrier protein + CO2  (cytosol)
   Genes: D835_RS0114975 and D835_RS0114980

58. 12-methyl-3-oxo-tridecanoyl-ACPNADP+ oxidoreductase, EC 1.1.1.100
   12-methyl-3-oxo-tridecanoyl-ACP + H+ + NADPH <-> 12-methyl-3-hydroxy-tridecanoyl-ACP + NADP+  (cytosol)
   Genes: D835_RS0104520

59. 12-methyl-trans-tridec-2-enoyl-ACPNAD+ oxidoreductase (A-specific), EC 1.3.1.9
   12-methyl-trans-tridec-2-enoyl-ACP + H+ + NADH -> 12-methyl-tridecanoyl-ACP + NAD+  (cytosol)
   Genes: D835_RS0115110

60. 12-methyl-tridecanoyl-ACPmalonyl-[acyl-carrier-protein] C-acyltransferase (decarboxylating), EC 2.3.1.41
   12-methyl-tridecanoyl-ACP + H+ + Malonyl-[acyl-carrier protein] -> 14-methyl-3-oxo-pentadecanoyl-ACP + acyl carrier protein + CO2  (cytosol)
   Genes: D835_RS0114975 and D835_RS0114980

61. 14-methyl-3-oxo-pentadecanoyl-ACPNADP+ oxidoreductase, EC 1.1.1.100
   14-methyl-3-oxo-pentadecanoyl-ACP + H+ + NADPH <-> 14-methyl-3-hydroxy-pentadecanoyl-ACP + NADP+  (cytosol)
   Genes: D835_RS0104520

62. 14-methyl-trans-pentadec-2-enoyl-ACPNAD+ oxidoreductase (A-specific), EC 1.3.1.9
   14-methyl-trans-pentadec-2-enoyl-ACP + H+ + NADH -> 14-methyl-pentadecanoyl-ACP + NAD+  (cytosol)
   Genes: D835_RS0115110

63. 4-methyl-trans-pent-2-enoyl-ACPNAD+ oxidoreductase (A-specific), EC 1.3.1.9
   4-methyl-trans-pent-2-enoyl-ACP + H+ + NADH -> 4-methyl-pentanoyl-ACP + NAD+  (cytosol)
   Genes: D835_RS0115110

64. 4-methyl-pentanoyl-ACPmalonyl-[acyl-carrier-protein] C-acyltransferase (decarboxylating), EC 2.3.1.41
   4-methyl-pentanoyl-ACP + H+ + Malonyl-[acyl-carrier protein] -> 6-methyl-3-oxo-heptanoyl-ACP + acyl carrier protein + CO2  (cytosol)
   Genes: D835_RS0114975 and D835_RS0114980

65. 6-methyl-3-oxo-heptanoyl-ACPNADP+ oxidoreductase, EC 1.1.1.100
   6-methyl-3-oxo-heptanoyl-ACP + H+ + NADPH <-> 6-methyl-3-hydroxy-heptanoyl-ACP + NADP+  (cytosol)
   Genes: D835_RS0104520

66. 6-methyl-trans-hept-2-enoyl-ACPNAD+ oxidoreductase (A-specific), EC 1.3.1.9
   6-methyl-trans-hept-2-enoyl-ACP + H+ + NADH -> 6-methyl-heptanoyl-ACP + NAD+  (cytosol)
   Genes: D835_RS0115110

67. 6-methyl-heptanoyl-ACPmalonyl-[acyl-carrier-protein] C-acyltransferase (decarboxylating), EC 2.3.1.41
   6-methyl-heptanoyl-ACP + H+ + Malonyl-[acyl-carrier protein] -> 8-methyl-3-oxo-nonanoyl-ACP + acyl carrier protein + CO2  (cytosol)
   Genes: D835_RS0114975 and D835_RS0114980

68. 8-methyl-3-oxo-nonanoyl-ACPNADP+ oxidoreductase, EC 1.1.1.100
   8-methyl-3-oxo-nonanoyl-ACP + H+ + NADPH <-> 8-methyl-3-hydroxy-nonanoyl-ACP + NADP+  (cytosol)
   Genes: D835_RS0104520

69. 8-methyl-trans-non-2-enoyl-ACPNAD+ oxidoreductase (A-specific), EC 1.3.1.9
   8-methyl-trans-non-2-enoyl-ACP + H+ + NADH -> 8-methyl-nonanoyl-ACP + NAD+  (cytosol)
   Genes: D835_RS0115110

70. 8-methyl-nonanoyl-ACPmalonyl-[acyl-carrier-protein] C-acyltransferase (decarboxylating), EC 2.3.1.41
   8-methyl-nonanoyl-ACP + H+ + Malonyl-[acyl-carrier protein] -> 10-methyl-3-oxo-undecanoyl-ACP + acyl carrier protein + CO2  (cytosol)
   Genes: D835_RS0114975 and D835_RS0114980

71. 10-methyl-3-oxo-undecanoyl-ACPNADP+ oxidoreductase, EC 1.1.1.100
   10-methyl-3-oxo-undecanoyl-ACP + H+ + NADPH <-> 10-methyl-3-hydroxy-undecanoyl-ACP + NADP+  (cytosol)
   Genes: D835_RS0104520

72. 2-Methylprop-2-enoyl-CoA (2-Methylbut-2-enoyl-CoA), EC 4.2.1.17
   2-methylcrotonoyl-CoA(4-) + H2O <-> (2S,3S)-3-hydroxy-2-methylbutanoyl-CoA(4-)  (cytosol)
   Genes: D835_RS0100565

73. 3-hydroxyacyl-CoA dehydrogenase (2-Methylacetoacetyl-CoA), EC 1.1.1.35
   (2S,3S)-3-hydroxy-2-methylbutanoyl-CoA(4-) + NAD+ <-> 2-methylacetoacetyl-CoA(4-) + H+ + NADH  (cytosol)
   Genes: (D835_RS0106130 or D835_RS0100565) and D835_RS0100565

74. Fatty-Acid- Coenzyme A Ligase (Tetradecanoate), EC 6.2.1.3
   ATP + CoA + tetradecanoate (n-C14:0) -> AMP + Diphosphate + Tetradecanoyl-CoA (n-C14:0CoA)  (cytosol)
   Genes: D835_RS0112260 or D835_RS0100575 or D835_RS0111385

75. C160 Fatty Acid Activation, EC 6.2.1.3
   ATP + CoA + Hexadecanoate (n-C16:0) -> AMP + Palmitoyl-CoA (n-C16:0CoA) + Diphosphate  (cytosol)
   Genes: D835_RS0111385 or D835_RS0112260 or D835_RS0100575

76. Fatty-Acid- Coenzyme A Ligase (Hexadecenoate)
   ATP + CoA + Hexadecenoate (n-C16:1) <-> AMP + Hexadecenoyl-CoA (n-C16:1CoA) + Diphosphate  (cytosol)
   Genes: D835_RS0112260 or D835_RS0100575 or D835_RS0111385

77. C180 Fatty Acid Activation, EC 6.2.1.3
   ATP + CoA + octadecanoate (n-C18:0) -> AMP + Diphosphate + Stearoyl-CoA (n-C18:0CoA)  (cytosol)
   Genes: D835_RS0111385 or D835_RS0112260 or D835_RS0100575

78. C181 Fatty Acid Activation, EC 6.2.1.3
   ATP + CoA + octadecenoate (n-C18:1) -> AMP + Octadecenoyl-CoA (n-C18:1CoA) + Diphosphate  (cytosol)
   Genes: D835_RS0111385 or D835_RS0112260 or D835_RS0100575

79. fatty-acid--CoA ligase (ANTEISO15), EC 6.2.1.3
   ATP + CoA + Fatty acid (Anteiso-C15:0) <-> fa4coa,Anteiso-C15:0 CoA Anteisopentadecanoyl-CoA + AMP + Diphosphate  (cytosol)
   Genes: D835_RS0100575 or D835_RS0112260 or D835_RS0111385

80. fatty-acid--CoA ligase (ANTEISO17), EC 6.2.1.3
   ATP + CoA + Fatty acid (Anteiso-C17:0) <-> fa12coa,Anteiso-C17:0 CoA Anteisoheptadecanoyl-CoA + AMP + Diphosphate  (cytosol)
   Genes: D835_RS0111385 or D835_RS0112260 or D835_RS0100575

81. fatty-acid--CoA ligase (ISO14), EC 6.2.1.3
   ATP + CoA + Fatty acid (Iso-C14:0) <-> AMP + fa1coa,Iso-C14:0 CoA Isotetradecanoyl-CoA + Diphosphate  (cytosol)
   Genes: D835_RS0111385 or D835_RS0100575 or D835_RS0112260

82. fatty-acid--CoA ligase (ISO15), EC 6.2.1.3
   ATP + CoA + Fatty acid (Iso-C15:0) <-> AMP + fa3coa,Iso-C15:0 CoA Isopentadecanoyl-CoA + Diphosphate  (cytosol)
   Genes: D835_RS0111385 or D835_RS0112260 or D835_RS0100575

83. fatty-acid--CoA ligase (ISO16), EC 6.2.1.3
   ATP + CoA + Fatty acid (iso-C16:0) <-> AMP + fa6coa,Iso-C16:0 CoA Isohexadecanoyl-CoA + Diphosphate  (cytosol)
   Genes: D835_RS0100575 or D835_RS0112260 or D835_RS0111385

84. fatty-acid--CoA ligase (ISO17), EC 6.2.1.3
   ATP + CoA + Fatty acid (Iso-C17:0) <-> AMP + fa11coa, Iso-C17:0 CoA Isoheptadecanoyl-CoA + Diphosphate  (cytosol)
   Genes: D835_RS0112260 or D835_RS0100575 or D835_RS0111385

85. 3-hydroxyacyl-CoA dehydrogenase (acetoacetyl-CoA), EC 1.1.1.35
   Acetoacetyl-CoA + H+ + NADH <-> (S)-3-hydroxybutanoyl-CoA(4-) + NAD+  (cytosol)
   Genes: D835_RS0100565 and (D835_RS0100565 or D835_RS0106130)

86. 3-hydroxyacyl-CoA dehydrogenase (3-oxohexanoyl-CoA), EC 1.1.1.35
   3-Oxohexanoyl-CoA + H+ + NADH <-> (S)-3-Hydroxyhexanoyl-CoA + NAD+  (cytosol)
   Genes: D835_RS0100565 and (D835_RS0100565 or D835_RS0106130)

87. 3-hydroxyacyl-CoA dehydrogenase (3-oxooctanoyl-CoA), EC 1.1.1.35
   3-Oxooctanoyl-CoA + H+ + NADH <-> (S)-3-Hydroxyoctanoyl-CoA + NAD+  (cytosol)
   Genes: (D835_RS0100565 or D835_RS0106130) and D835_RS0100565

88. 3-hydroxyacyl-CoA dehydrogenase (3-oxodecanoyl-CoA), EC 1.1.1.35
   3-Oxodecanoyl-CoA + H+ + NADH <-> (S)-3-Hydroxydecanoyl-CoA + NAD+  (cytosol)
   Genes: (D835_RS0106130 or D835_RS0100565) and D835_RS0100565

89. 3-hydroxyacyl-CoA dehydrogenase (3-oxododecanoyl-CoA), EC 1.1.1.35
   3-Oxododecanoyl-CoA + H+ + NADH <-> (S)-3-Hydroxydodecanoyl-CoA + NAD+  (cytosol)
   Genes: D835_RS0100565 and (D835_RS0100565 or D835_RS0106130)

90. 3-hydroxyacyl-CoA dehydrogenase (3-oxotetradecanoyl-CoA), EC 1.1.1.35
   3-Oxotetradecanoyl-CoA + H+ + NADH <-> (S)-3-Hydroxytetradecanoyl-CoA + NAD+  (cytosol)
   Genes: (D835_RS0106130 or D835_RS0100565) and D835_RS0100565

91. 3-hydroxyacyl-CoA dehydrogenase (3-oxohexadecanoyl-CoA), EC 1.1.1.35
   3-oxopalmitoyl-CoA(4-) + H+ + NADH <-> (S)-3-Hydroxyhexadecanoyl-CoA + NAD+  (cytosol)
   Genes: D835_RS0100565 and (D835_RS0100565 or D835_RS0106130)

92. 3-hydroxyadipyl-CoA dehydrogenase (NADH), EC 1.1.1.35
   (3S)-3-Hydroxyadipyl-CoA + NAD+ -> H+ + NADH + 3-Oxoadipyl-CoA  (cytosol)
   Genes: (D835_RS0100565 or D835_RS0106130) and D835_RS0100565

93. beta-ketoacyl-ACP synthase, EC 2.3.1.41
   Acetyl-ACP + H+ + Malonyl-[acyl-carrier protein] -> acyl carrier protein + Acetoacetyl-ACP + CO2  (cytosol)
   Genes: D835_RS0114980 and D835_RS0114975

94. 3-oxoacyl-[acyl-carrier-protein] reductase (n-C4:0), EC 1.1.1.100
   Acetoacetyl-ACP + H+ + NADPH <-> (3R)-3-Hydroxyacyl-[acyl-carrier protein] + NADP+  (cytosol)
   Genes: D835_RS0104520

95. 3-hydroxyacyl-[acyl-carrier-protein] dehydratase (n-C4:0), EC 4.2.1.59
   (3R)-3-Hydroxyacyl-[acyl-carrier protein] -> But-2-enoyl-[acyl-carrier protein] + H2O  (cytosol)

96. enoyl-[acyl-carrier-protein] reductase (NADH) (n-C4:0), EC 1.3.1.9
   But-2-enoyl-[acyl-carrier protein] + H+ + NADH -> Butyryl-ACP (n-C4:0ACP) + NAD+  (cytosol)
   Genes: D835_RS0115110

97. 3-oxoacyl-[acyl-carrier-protein] synthase (n-C6:0), EC 2.3.1.41
   Butyryl-ACP (n-C4:0ACP) + H+ + Malonyl-[acyl-carrier protein] -> 3-Oxohexanoyl-[acyl-carrier protein] + acyl carrier protein + CO2  (cytosol)
   Genes: D835_RS0114975 and D835_RS0114980

98. 3-oxoacyl-[acyl-carrier-protein] reductase (n-C6:0), EC 1.1.1.100
   3-Oxohexanoyl-[acyl-carrier protein] + H+ + NADPH <-> (R)-3-Hydroxyhexanoyl-[acyl-carrier protein] + NADP+  (cytosol)
   Genes: D835_RS0104520

99. 3-hydroxyacyl-[acyl-carrier-protein] dehydratase (n-C6:0), EC 4.2.1.59
   (R)-3-Hydroxyhexanoyl-[acyl-carrier protein] -> H2O + trans-Hex-2-enoyl-[acyl-carrier protein]  (cytosol)

100. enoyl-[acyl-carrier-protein] reductase (NADH) (n-C6:0), EC 1.3.1.9
   H+ + NADH + trans-Hex-2-enoyl-[acyl-carrier protein] -> Hexanoyl-ACP (n-C6:0ACP) + NAD+  (cytosol)
   Genes: D835_RS0115110

101. 3-oxoacyl-[acyl-carrier-protein] synthase (n-C8:0), EC 2.3.1.41
   H+ + Hexanoyl-ACP (n-C6:0ACP) + Malonyl-[acyl-carrier protein] -> 3-Oxooctanoyl-[acyl-carrier protein] + acyl carrier protein + CO2  (cytosol)
   Genes: D835_RS0114980 and D835_RS0114975

102. 3-oxoacyl-[acyl-carrier-protein] reductase (n-C8:0), EC 1.1.1.100
   3-Oxooctanoyl-[acyl-carrier protein] + H+ + NADPH <-> (R)-3-Hydroxyoctanoyl-[acyl-carrier protein] + NADP+  (cytosol)
   Genes: D835_RS0104520

103. 3-hydroxyacyl-[acyl-carrier-protein] dehydratase (n-C8:0), EC 4.2.1.59
   (R)-3-Hydroxyoctanoyl-[acyl-carrier protein] -> H2O + trans-Oct-2-enoyl-[acyl-carrier protein]  (cytosol)

104. enoyl-[acyl-carrier-protein] reductase (NADH) (n-C8:0), EC 1.3.1.9
   H+ + NADH + trans-Oct-2-enoyl-[acyl-carrier protein] -> NAD+ + Octanoyl-ACP (n-C8:0ACP)  (cytosol)
   Genes: D835_RS0115110

105. 3-oxoacyl-[acyl-carrier-protein] synthase (n-C10:0), EC 2.3.1.41
   H+ + Malonyl-[acyl-carrier protein] + Octanoyl-ACP (n-C8:0ACP) -> 3-Oxodecanoyl-[acyl-carrier protein] + acyl carrier protein + CO2  (cytosol)
   Genes: D835_RS0114980 and D835_RS0114975

106. 3-oxoacyl-[acyl-carrier-protein] reductase (n-C10:0), EC 1.1.1.100
   3-Oxodecanoyl-[acyl-carrier protein] + H+ + NADPH <-> (R)-3-Hydroxydecanoyl-[acyl-carrier protein] + NADP+  (cytosol)
   Genes: D835_RS0104520

107. 3-hydroxyacyl-[acyl-carrier-protein] dehydratase (n-C10:0), EC 4.2.1.59
   (R)-3-Hydroxydecanoyl-[acyl-carrier protein] -> H2O + trans-Dec-2-enoyl-[acyl-carrier protein]  (cytosol)

108. enoyl-[acyl-carrier-protein] reductase (NADH) (n-C10:0), EC 1.3.1.9
   H+ + NADH + trans-Dec-2-enoyl-[acyl-carrier protein] -> Decanoyl-ACP (n-C10:0ACP) + NAD+  (cytosol)
   Genes: D835_RS0115110

109. 3-oxoacyl-[acyl-carrier-protein] synthase (n-C12:0), EC 2.3.1.41
   Decanoyl-ACP (n-C10:0ACP) + H+ + Malonyl-[acyl-carrier protein] -> 3-Oxododecanoyl-[acyl-carrier protein] + acyl carrier protein + CO2  (cytosol)
   Genes: D835_RS0114975 and D835_RS0114980

110. 3-oxoacyl-[acyl-carrier-protein] reductase (n-C12:0), EC 1.1.1.100
   3-Oxododecanoyl-[acyl-carrier protein] + H+ + NADPH <-> (R)-3-Hydroxydodecanoyl-[acyl-carrier protein] + NADP+  (cytosol)
   Genes: D835_RS0104520

111. 3-hydroxyacyl-[acyl-carrier-protein] dehydratase (n-C12:0), EC 4.2.1.59
   (R)-3-Hydroxydodecanoyl-[acyl-carrier protein] -> H2O + trans-Dodec-2-enoyl-[acyl-carrier protein]  (cytosol)

112. enoyl-[acyl-carrier-protein] reductase (NADH) (n-C12:0), EC 1.3.1.9
   H+ + NADH + trans-Dodec-2-enoyl-[acyl-carrier protein] -> Dodecanoyl-ACP (n-C12:0ACP) + NAD+  (cytosol)
   Genes: D835_RS0115110

113. 3-oxoacyl-[acyl-carrier-protein] synthase (n-C14:0), EC 2.3.1.41
   Dodecanoyl-ACP (n-C12:0ACP) + H+ + Malonyl-[acyl-carrier protein] -> 3-Oxotetradecanoyl-[acyl-carrier protein] + acyl carrier protein + CO2  (cytosol)
   Genes: D835_RS0114975 and D835_RS0114980

114. 3-oxoacyl-[acyl-carrier-protein] reductase (n-C14:0), EC 1.1.1.100
   3-Oxotetradecanoyl-[acyl-carrier protein] + H+ + NADPH <-> (R)-3-Hydroxytetradecanoyl-[acyl-carrier protein] + NADP+  (cytosol)
   Genes: D835_RS0104520

115. 3-hydroxyacyl-[acyl-carrier-protein] dehydratase (n-C14:0), EC 4.2.1.59
   (R)-3-Hydroxytetradecanoyl-[acyl-carrier protein] -> H2O + trans-Tetradec-2-enoyl-[acyl-carrier protein]  (cytosol)

116. enoyl-[acyl-carrier-protein] reductase (NADH) (n-C14:0), EC 1.3.1.9
   H+ + NADH + trans-Tetradec-2-enoyl-[acyl-carrier protein] -> Myristoyl-ACP (n-C14:0ACP) + NAD+  (cytosol)
   Genes: D835_RS0115110

117. 3-oxoacyl-[acyl-carrier-protein] synthase (n-C16:0), EC 2.3.1.41
   H+ + Malonyl-[acyl-carrier protein] + Myristoyl-ACP (n-C14:0ACP) -> 3-Oxohexadecanoyl-[acyl-carrier protein] + acyl carrier protein + CO2  (cytosol)
   Genes: D835_RS0114980 and D835_RS0114975

118. 3-oxoacyl-[acyl-carrier-protein] reductase (n-C16:0), EC 1.1.1.100
   3-Oxohexadecanoyl-[acyl-carrier protein] + H+ + NADPH <-> R-3-hydroxypalmitoyl-[acyl-carrier protein] + NADP+  (cytosol)
   Genes: D835_RS0104520

119. 3-hydroxyacyl-[acyl-carrier-protein] dehydratase (n-C16:0), EC 4.2.1.59
   R-3-hydroxypalmitoyl-[acyl-carrier protein] -> H2O + trans-Hexadec-2-enoyl-[acyl-carrier protein]  (cytosol)

120. enoyl-[acyl-carrier-protein] reductase (NADH) (n-C16:0), EC 1.3.1.9
   H+ + NADH + trans-Hexadec-2-enoyl-[acyl-carrier protein] -> NAD+ + Palmitoyl-ACP (n-C16:0ACP)  (cytosol)
   Genes: D835_RS0115110

121. 3-oxoacyl-[acyl-carrier-protein] synthase (n-C18:0), EC 2.3.1.41
   H+ + Malonyl-[acyl-carrier protein] + Palmitoyl-ACP (n-C16:0ACP) -> 3-Oxooctadecanoyl-[acyl-carrier protein] + acyl carrier protein + CO2  (cytosol)
   Genes: D835_RS0114975 and D835_RS0114980

122. 3-oxoacyl-[acyl-carrier-protein] reductase (n-C18:0), EC 1.1.1.100
   3-Oxooctadecanoyl-[acyl-carrier protein] + H+ + NADPH <-> (R)-3-Hydroxyoctadecanoyl-[acyl-carrier protein] + NADP+  (cytosol)
   Genes: D835_RS0104520

123. 3-hydroxyacyl-[acyl-carrier-protein] dehydratase (n-C18:0), EC 4.2.1.59
   (R)-3-Hydroxyoctadecanoyl-[acyl-carrier protein] -> H2O + trans-octadec-2-enoyl-[acyl-carrier protein]  (cytosol)

124. enoyl-[acyl-carrier-protein] reductase (NADH) (n-C18:0), EC 1.3.1.9
   H+ + NADH + trans-octadec-2-enoyl-[acyl-carrier protein] -> NAD+ + Octadecanoyl-ACP (n-C18:0ACP)  (cytosol)
   Genes: D835_RS0115110

Subsystem: Fatty acid synthesis